One subsystem of 698952.3 (emmamglass/Gardnerella_Pangenome), a genome-scale metabolic model of Gardnerella vaginalis 0288E: 11 reactions and 12 genes.
The model file names no subsystems; reactions are grouped by the subsystem or pathway that their identifiers have in BiGG, VMH, KEGG or MetaCyc, so a group may be only a fragment of its pathway.
Gene identifiers with a prefix, such as rsq:Rsph17025_3177, appear to be sequence matches in KEGG and can belong to other species.

1. R09800, EC 3.5.4.44
   Ectoine + H2O <-> (2S)-2-acetamido-4-aminobutanoate  (cytosol)
   Genes: rsq:Rsph17025_3177

2. Aspartate Kinase, EC 2.7.2.4
   ATP + L-Aspartate <-> 4-Phospho-L-aspartate + ADP  (cytosol)
   Genes: gvg:HMPREF0421_20042 or blo:BL0493

3. Aspartate-Semialdehyde Dehydrogenase, EC 1.2.1.11
   NADPH + H+ + 4-Phospho-L-aspartate <-> NADP + Phosphate + L-Aspartate4-semialdehyde  (cytosol)
   Genes: gvg:HMPREF0421_20040 or kci:CKCE_0405

4. Homoserine Dehydrogenase, EC 1.1.1.3
   L-Homoserine + NAD <-> L-Aspartate4-semialdehyde + NADH + H+  (cytosol)
   Genes: gvg:HMPREF0421_20315

5. Homoserine Dehydrogenase, EC 1.1.1.3
   NADP + L-Homoserine <-> NADPH + H+ + L-Aspartate4-semialdehyde  (cytosol)
   Genes: gvg:HMPREF0421_20315

6. ATP:L-homoserine O-phosphotransferase, EC 2.7.1.39
   ATP + L-Homoserine -> O-Phospho-L-homoserine + ADP + H+  (cytosol)
   Genes: gvh:HMPREF9231_1240 or gvh:HMPREF9231_1047

7. O-Phospho-L-homoserine phospho-lyase (adding water), EC 4.2.3.1, 4.2.99.2
   H2O + O-Phospho-L-homoserine -> L-Threonine + Phosphate  (cytosol)
   Genes: gvh:HMPREF9231_0704

8. L-O-Phosphoserine phosphohydrolase, EC 3.1.3.3
   phosphoserine + H2O -> Phosphate + L-Serine  (cytosol)
   Genes: gvg:HMPREF0421_20795

9. L-Serine Ammonia-Lyase, EC 4.2.1.13, 4.3.1.17, 4.3.1.19
   L-Serine -> NH3 + Pyruvate  (cytosol)
   Genes: gvg:HMPREF0421_20456

10. L-Serine Hydro-Lyase (Adding Homocysteine; L-Cystathionine-Forming), EC 4.2.1.22
   L-Serine + Homocysteine <-> (2R)-2-azaniumyl-4-{[(2R)-2-azaniumyl-2-carboxylatoethyl]sulfanyl}butanoate + H2O  (cytosol)

11. Creatine amidinohydrolase, EC 3.5.3.3
   Creatine + H2O -> Urea + Sarcosine  (cytosol)
   Genes: bph:Bphy_6284

Genes: rsq:Rsph17025_3177, gvg:HMPREF0421_20042, blo:BL0493, gvg:HMPREF0421_20315, gvh:HMPREF9231_1240, gvh:HMPREF9231_1047, gvg:HMPREF0421_20456, gvg:HMPREF0421_20040, kci:CKCE_0405, gvg:HMPREF0421_20795, gvh:HMPREF9231_0704, bph:Bphy_6284

Subsystem: Glycine, serine and threonine metabolism